AGORA2 Clostridium glycolicum ATCC 14880: Heme synthesis
Organism: Clostridium glycolicum ATCC 14880
5 reactions and 5 genes.

reaction | equation | compartment | EC | gene rule | PMID
Coproporphyrinogen Oxidase (O2 Required) | Coproporphyrinogen III + 2 H+ + O2 -> 2 CO2 + 2 H2O + Protoporphyrinogen IX | cytosol | 1.3.3.3 | g.207085.CDS.1975 | -
glutamate-1-semialdehyde aminotransferase | L-Glutamate 1-semialdehyde <-> 5-Amino-4-oxopentanoate | cytosol | 5.4.3.8 | g.207085.CDS.2261 | -
Porphobilinogen Synthase | 2 5-Amino-4-oxopentanoate -> 2 H2O + H+ + Porphobilinogen | cytosol | 4.2.1.24 | g.207085.CDS.2165 | -
Hydroxymethylbilane Synthase | H2O + 4 Porphobilinogen -> Hydroxymethylbilane + 4 Ammonium | cytosol | 2.5.1.61, 4.3.1.8 | g.207085.CDS.2438 | -
Uroporphyrinogen-Iii Synthase | Hydroxymethylbilane -> H2O + Uroporphyrinogen III | cytosol | 4.2.1.75 | g.207085.CDS.2043 | -